AGORA2 Pseudomonas putida F1: Glycolysis/gluconeogenesis
Organism: Pseudomonas putida F1
29 reactions and 48 genes.
Reactions are grouped by the subsystem they have in other AGORA2 strains.

1. alcohol dehydrogenase (ethanol), EC 1.1.1.1, 1.1.1.71
   Ethanol + NAD+ <=> Acetaldehyde + H+ + NADH  (cytoplasm)
   Genes: g.1033.peg.1120 or g.1033.peg.1646 or g.1033.peg.2752 or g.1033.peg.3292 or g.1033.peg.4095 or g.1033.peg.2916 or g.1033.peg.1646 or g.1033.peg.1120 or g.1033.peg.2916 or g.1033.peg.4095 or g.1033.peg.2752 or g.1033.peg.3292
   Rhea 25293; KEGG R00754; MetaNetX MNXR95725

2. Aldehyde Dehydrogenase (Acetaldehyde, NAD), EC 1.2.1.3, 1.2.1.5
   Acetaldehyde + H2O + NAD+ => Acetate + 2 H+ + NADH  (cytoplasm)
   Genes: g.1033.peg.5141 or g.1033.peg.2677 or g.1033.peg.2961 or g.1033.peg.1999 or g.1033.peg.2304 or g.1033.peg.4342 or g.1033.peg.1479 or g.1033.peg.4910 or g.1033.peg.1247
   Rhea 25297; KEGG R00710; MetaNetX MNXR95749

3. Acetyl Coenzyme A Synthetase, EC 6.2.1.1
   Acetate + ATP + CoA => Acetyl-CoA + AMP + Diphosphate  (cytoplasm)
   Genes: 351746.4.peg.387
   Rhea 23179; KEGG R00235; MetaNetX MNXR95413

4. pyruvate dehydrogenase (dihydrolipoamide) reversible, EC 2.3.1.12
   S-Acetyldihydrolipoamide + CoA <=> Acetyl-CoA + dihydrolipoamide  (cytoplasm)
   Genes: g.1033.peg.2630 or g.1033.peg.4352
   MetaNetX MNXR55828

5. pyruvate dehydrogenase (dihydrolipoamide dehydrogenase), EC 1.8.1.4
   dihydrolipoamide + NAD+ => H+ + lipoamide + NADH  (cytoplasm)
   Genes: g.1033.peg.55 or g.1033.peg.4870 or g.1033.peg.58 or g.1033.peg.58
   MetaNetX MNXR55548

6. aldehyde dehydrogenase D glyceraldehyde NAD
   D-Glyceraldehyde + H2O + NAD+ => D-glycerate + 2 H+ + NADH  (cytoplasm)
   Genes: g.1033.peg.4342 or g.1033.peg.4910 or g.1033.peg.1479 or g.1033.peg.1247 or g.1033.peg.2304 or g.1033.peg.1999 or g.1033.peg.2961 or g.1033.peg.2677 or g.1033.peg.5141

7. Enolase, EC 4.2.1.11
   D-Glycerate 2-phosphate <=> H2O + Phosphoenolpyruvate  (cytoplasm)
   Genes: 351746.6.1881_3.peg or 351746.6.4222_3.peg
   Rhea 10167; KEGG R00658; MetaNetX MNXR97932

8. Pyruvate Kinase, EC 2.7.1.40
   ADP + H+ + Phosphoenolpyruvate => ATP + Pyruvate  (cytoplasm)
   Genes: 351746.6.1592_36.peg or 351746.6.1880_36.peg or 351746.6.4421_36.peg
   Rhea 18160; KEGG R00200; MetaNetX MNXR103371

9. L-Lactate Dehydrogenase, EC 1.1.1.27
   L-lactate + NAD+ <=> H+ + NADH + Pyruvate  (cytoplasm)
   Genes: g.1033.peg.4003 or g.1033.peg.4003
   Rhea 23447; KEGG R00703; MetaNetX MNXR101040

10. phosphoenolpyruvate synthase, EC 2.7.9.2
   ATP + H2O + Pyruvate => AMP + 2 H+ + Phosphoenolpyruvate + phosphate  (cytoplasm)
   Genes: g.1033.peg.3136
   MetaNetX MNXR4414

11. fructose-1-phosphate kinase, EC 2.7.1.56
   ATP + D-Fructose 1-phosphate => ADP + D-Fructose 1,6-bisphosphate + H+  (cytoplasm)
   Genes: 351746.4.peg.803
   MetaNetX MNXR2301

12. Fructose-Bisphosphate Aldolase, EC 4.1.2.13
   D-Fructose 1,6-bisphosphate <=> Dihydroxyacetone phosphate + Glyceraldehyde 3-phosphate  (cytoplasm)
   Genes: 351746.6.4903_5.peg
   Rhea 14732; KEGG R01068; MetaNetX MNXR99459

13. Triose-Phosphate Isomerase, EC 5.3.1.1
   Dihydroxyacetone phosphate <=> Glyceraldehyde 3-phosphate  (cytoplasm)
   Genes: 351746.6.4645_45.peg
   KEGG R01015; MetaNetX MNXR104918

14. Glyceraldehyde-3-Phosphate Dehydrogenase, EC 1.2.1.12, 1.2.1.59
   Glyceraldehyde 3-phosphate + NAD+ + phosphate <=> 3-Phospho-D-glyceroyl phosphate + H+ + NADH  (cytoplasm)
   Genes: 351746.6.1053_11.peg or 351746.6.2364_13.peg
   Rhea 10303; KEGG R01061; MetaNetX MNXR100040

15. Diphosphoglyceromutase, EC 5.4.2.4
   3-Phospho-D-glyceroyl phosphate <=> 2,3-bisphosphonato-D-glycerate(5-) + H+  (cytoplasm)
   Genes: g.1033.peg.4893
   MetaNetX MNXR97765

16. D-Glyceraldehyde-3-phosphate:NADP+ oxidoreductase(phosphorylating), EC 1.2.1.13, 1.2.1.59
   Glyceraldehyde 3-phosphate + NADP+ + phosphate <=> 3-Phospho-D-glyceroyl phosphate + H+ + NADPH  (cytoplasm)
   Genes: 351746.6.2364_13.peg or 351746.6.3641_15.peg
   MetaNetX MNXR50925

17. Phosphoglycerate Kinase, EC 2.7.2.3
   3-Phospho-D-glycerate + ATP <=> 3-Phospho-D-glyceroyl phosphate + ADP  (cytoplasm)
   Genes: 351746.6.4906_30.peg
   Rhea 14804; KEGG R01512; MetaNetX MNXR102538

18. Fructose-Bisphosphatase, EC 3.1.3.11
   D-Fructose 1,6-bisphosphate + H2O => D-Fructose 6-phosphate + phosphate  (cytoplasm)
   Genes: 351746.6.4987_8.peg
   MetaNetX MNXR99465

19. beta-D-Glucose 6-phosphate ketol-isomerase, EC 5.3.1.9
   beta-D-glucose 6-phosphate <=> D-Fructose 6-phosphate  (cytoplasm)
   Genes: g.1033.peg.4354
   MetaNetX MNXR82946

20. Phosphofructokinase, EC 2.7.1.11
   ATP + D-Fructose 6-phosphate => ADP + D-Fructose 1,6-bisphosphate + H+  (cytoplasm)
   MetaNetX MNXR102507

21. Glucose-6-Phosphate Isomerase, EC 5.3.1.9
   D-Glucose 6-phosphate <=> D-Fructose 6-phosphate  (cytoplasm)
   Genes: 351746.6.4630_27.peg
   MetaNetX MNXR102535

22. aldose 1-epimerase (glucose), reversible, EC 5.1.3.3
   beta D-glucose <=> D-glucose  (cytoplasm)
   Genes: g.1033.peg.842 or g.1033.peg.4947 or g.1033.peg.907
   MetaNetX MNXR93728

23. Hexokinase (D-Glucose:ATP), EC 2.7.1.1, 2.7.1.2
   ATP + D-glucose => ADP + D-Glucose 6-phosphate + H+  (cytoplasm)
   Genes: 351746.4.peg.1033
   Rhea 17828; KEGG R00299; MetaNetX MNXR100612

24. alpha-D-Glucose 6-phosphate ketol-isomerase, EC 5.3.1.9
   D-Glucose 6-phosphate <=> beta-D-glucose 6-phosphate  (cytoplasm)
   Genes: g.1033.peg.4354
   MetaNetX MNXR69084

25. phosphoglucomutase, EC 5.4.2.2
   beta D-Glucose 1-phosphate <=> beta-D-glucose 6-phosphate  (cytoplasm)
   Genes: g.1033.peg.1221 or g.1033.peg.1221
   MetaNetX MNXR6562

26. Phosphoglucomutase, EC 5.4.2.2, 5.4.2.5, 5.4.2.8
   D-Glucose 1-phosphate <=> D-Glucose 6-phosphate  (cytoplasm)
   Genes: g.1033.peg.1202 or g.1033.peg.4893 or g.1033.peg.1221
   KEGG R08639; MetaNetX MNXR102548

27. ATPD-glucose 6-phosphotransferase, EC 2.7.1.1
   ATP + beta D-glucose => ADP + beta-D-glucose 6-phosphate + H+  (cytoplasm)
   Genes: g.1033.peg.76
   MetaNetX MNXR5673

28. Phosphofructokinase, EC 2.7.1.11
   ATP + D-Tagatose 6-phosphate => ADP + H+ + D-Tagatose 1,6-biphosphate  (cytoplasm)
   Genes: unknown gene and g.1033.peg.5303
   MetaNetX MNXR4173

29. Phosphoglycerate Mutase, EC 5.4.2.1, 5.4.2.11, 5.4.2.12
   D-Glycerate 2-phosphate <=> 3-Phospho-D-glycerate  (cytoplasm)
   Genes: 351746.6.5002_34.peg
   Rhea 15904; KEGG R01518; MetaNetX MNXR102547

Genes: 351746.4.peg.387, g.1033.peg.1120, g.1033.peg.1646, g.1033.peg.2752, g.1033.peg.3292, g.1033.peg.4095, g.1033.peg.2916, g.1033.peg.5141, g.1033.peg.2677, g.1033.peg.2961, g.1033.peg.1999, g.1033.peg.2304, g.1033.peg.4342, g.1033.peg.1479, g.1033.peg.4910, g.1033.peg.1247, g.1033.peg.4893, 351746.6.1881_3.peg, 351746.6.4222_3.peg, 351746.6.4903_5.peg, 351746.6.4987_8.peg, 351746.4.peg.803, g.1033.peg.4354, g.1033.peg.842, g.1033.peg.4947, g.1033.peg.907, 351746.6.1053_11.peg, 351746.6.2364_13.peg, 351746.6.3641_15.peg, 351746.4.peg.1033, g.1033.peg.76, g.1033.peg.4003, g.1033.peg.2630, g.1033.peg.4352, g.1033.peg.55, g.1033.peg.4870, g.1033.peg.58, g.1033.peg.5303, 351746.6.4630_27.peg, 351746.6.4906_30.peg, 351746.6.5002_34.peg, g.1033.peg.1202, g.1033.peg.1221, g.1033.peg.3136, 351746.6.1592_36.peg, 351746.6.1880_36.peg, 351746.6.4421_36.peg, 351746.6.4645_45.peg